guanosine nucleotides degradation III in an organism or community that the file does not name
Subsystem of GCA_029023865.1 (dienerlab/2026_strain_course), a genome-scale metabolic model of an organism or community that the file does not name. It holds 26 reactions and 3 genes.

reaction | equation | compartment | EC | gene rule | PMID
rxn00132_c0: Adenosine 5'-monophosphate phosphohydrolase | H2O + AMP → Phosphate + Adenosine | cytosol | 3.1.3.5 | CP118969_1_1144 | -
rxn01138_c0: Adenosine:phosphate alpha-D-ribosyltransferase | Phosphate + Adenosine ⇌ Adenine + Ribose 1-phosphate | cytosol | 2.4.2.1 | CP118969_1_1590 | -
rxn01859_c0: Deoxyadenosine:orthophosphate ribosyltransferase | Phosphate + Deoxyadenosine ⇌ Adenine + deoxyribose-1-phosphate | cytosol | 2.4.2.1 | CP118969_1_1590 | -
rxn01446_c0: Deoxyguanosine:orthophosphate ribosyltransferase | Phosphate + Deoxyguanosine ⇌ Guanine + deoxyribose-1-phosphate | cytosol | 2.4.2.1 | CP118969_1_1590 or CP118969_1_995 | -
rxn01548_c0: guanosine:phosphate alpha-D-ribosyltransferase | Phosphate + Guanosine ⇌ Ribose 1-phosphate + Guanine | cytosol | 2.4.2.1 | CP118969_1_1590 | -
rxn01358_c0: inosine:phosphate alpha-D-ribosyltransferase | Phosphate + Inosine ⇌ Ribose 1-phosphate + HYXN | cytosol | 2.4.2.1 | CP118969_1_1590 | -
rxn01985_c0: Deoxyinosine:orthophosphate ribosyltransferase | Phosphate + Deoxyinosine ⇌ HYXN + deoxyribose-1-phosphate | cytosol | 2.4.2.1 | CP118969_1_1590 or CP118969_1_995 | -
rxn01799_c0: deoxyuridine:orthophosphate 2-deoxy-D-ribosyltransferase | Phosphate + Deoxyuridine ⇌ Uracil + deoxyribose-1-phosphate | cytosol | 2.4.2.1 | CP118969_1_1590 or CP118969_1_995 | -
rxn01684_c0: purine-nucleoside:phosphate ribosyltransferase | Phosphate + Nebularine ⇌ Ribose 1-phosphate + Purine | cytosol | 2.4.2.1 | CP118969_1_1590 | -
rxn00363_c0: Cytidine-5'-monophosphate phosphohydrolase | H2O + CMP → Phosphate + Cytidine | cytosol | 3.1.3.5 | CP118969_1_1144 | -
rxn00708_c0: Uridine 5'-monophosphate phosphohydrolase | H2O + UMP → Phosphate + Uridine | cytosol | 3.1.3.5 | CP118969_1_1144 | -
rxn00831_c0: Inosine 5'-monophosphate phosphohydrolase | H2O + IMP → Phosphate + Inosine | cytosol | 3.1.3.5 | CP118969_1_1144 | -
rxn00913_c0: Guanosine 5'-monophosphate phosphohydrolase | H2O + GMP → Phosphate + Guanosine | cytosol | 3.1.3.5 | CP118969_1_1144 | -
rxn01145_c0: Thymidylate 5'-phosphohydrolase | H2O + dTMP → Phosphate + Thymidine | cytosol | 3.1.3.5 | CP118969_1_1144 | -
rxn01218_c0: 2'-Deoxycytidine 5'-monophosphate phosphohydrolase | H2O + dCMP → Phosphate + Deoxycytidine | cytosol | 3.1.3.5 | CP118969_1_1144 | -
rxn01445_c0: 2'-Deoxyguanosine 5'-monophosphate phosphohydrolase | H2O + dGMP → Phosphate + Deoxyguanosine | cytosol | 3.1.3.5 | CP118969_1_1144 | -
rxn01507_c0: 2'-Deoxyadenosine 5'-monophosphate phosphohydrolase | H2O + dAMP → Phosphate + Deoxyadenosine | cytosol | 3.1.3.5 | CP118969_1_1144 | -
rxn01521_c0: 2'-Deoxyuridine 5'-monophosphate phosphohydrolase | H2O + dUMP → Phosphate + Deoxyuridine | cytosol | 3.1.3.5 | CP118969_1_1144 | -
rxn01670_c0: Nicotinamide ribonucleotide phosphohydrolase | H2O + Nicotinamide ribonucleotide → Phosphate + N-Ribosylnicotinamide | cytosol | 3.1.3.5 | CP118969_1_1144 | -
rxn01646_c0: N-Ribosylnicotinamide:orthophosphate ribosyltransferase | Phosphate + N-Ribosylnicotinamide → H+ + Ribose 1-phosphate + Nicotinamide | cytosol | 2.4.2.1 | CP118969_1_1590 | -
rxn01961_c0: Xanthosine 5'-phosphate phosphohydrolase | H2O + XMP → Phosphate + Xanthosine | cytosol | 3.1.3.5 | CP118969_1_1144 | -
rxn01649_c0: Xanthosine:orthophosphate ribosyltransferase | Phosphate + Xanthosine → Ribose 1-phosphate + XAN | cytosol | 2.4.2.1 | CP118969_1_1590 | -
rxn02400_c0: Nicotinate D-ribonucleotide phosphohydrolase | H2O + Nicotinate ribonucleotide → Phosphate + Nicotinate D-ribonucleoside | cytosol | 3.1.3.5 | CP118969_1_1144 | -
rxn01647_c0: Nicotinate D-ribonucleoside:orthophosphate ribosyltransferase | Phosphate + Nicotinate D-ribonucleoside → H+ + Ribose 1-phosphate + Niacin | cytosol | 2.4.2.1 | CP118969_1_1590 | -
rxn05050_c0: 5'-ribonucleotide phosphohydrolase | H2O + 5'-Ribonucleotide → Phosphate + H+ + Ribonucleoside | cytosol | 3.1.3.5 | CP118969_1_1144 | -
rxn09010_c0: 5'-nucleotidase (dIMP) | H2O + dIMP → Phosphate + Deoxyinosine | cytosol | 3.1.3.5 | CP118969_1_1144 | -

Genes: CP118969_1_1144, CP118969_1_1590, CP118969_1_995